L-valine degradation I in an organism or community that the file does not name
Subsystem of GCA_000011065.1 (dienerlab/2026_strain_course), a genome-scale metabolic model of an organism or community that the file does not name. It holds 6 reactions and 3 genes.

1. L-Leucine:2-oxoglutarate aminotransferase (rxn00806_c0), EC 2.6.1.42
   2-Oxoglutarate + L-Leucine <=> L-Glutamate + 4MOP  (cytosol)
   Genes: AE015928_1_3994

2. L-Valine:2-oxoglutarate aminotransferase (rxn00903_c0), EC 2.6.1.42
   2-Oxoglutarate + L-Valine <=> L-Glutamate + 3-Methyl-2-oxobutanoate  (cytosol)
   Genes: AE015928_1_3994

3. L-Isoleucine:2-oxoglutarate aminotransferase (rxn01575_c0), EC 2.6.1.42
   2-Oxoglutarate + L-Isoleucine <=> L-Glutamate + 3MOP  (cytosol)
   Genes: AE015928_1_3994

4. (S)-3-methyl-2-oxopentanoate:NAD+ 2-oxidoreductase (CoA-methylbutanoylating) (rxn02269_c0), EC 1.2.1.25
   NAD + CoA + 3MOP => CO2 + NADH + 2-Methylbutyryl-CoA  (cytosol)
   Genes: AE015928_1_318 or AE015928_1_319

5. 3-methyl-2-oxobutanoate:NAD+ oxidoreductase (CoA-mehtylpropanoylating) (rxn00899_c0), EC 1.2.1.25
   NAD + CoA + 3-Methyl-2-oxobutanoate => CO2 + NADH + Isobutyryl-CoA  (cytosol)
   Genes: AE015928_1_318 or AE015928_1_319

6. 4-methyl-2-oxopentanoate:NAD+ oxidoreductase (CoA-mehtylpropanoylating) (rxn01207_c0), EC 1.2.1.25
   NAD + CoA + 4MOP => CO2 + NADH + Isovaleryl-CoA  (cytosol)
   Genes: AE015928_1_318 or AE015928_1_319